One subsystem of 386585.154 (emmamglass/ProbioticsAndWomensHealth), a genome-scale metabolic model of Escherichia coli O157:H7 str. Sakai: 3 reactions and 8 genes.
The model file names no subsystems; reactions are grouped by the subsystem or pathway that their identifiers have in BiGG, VMH, KEGG or MetaCyc, so a group may be only a fragment of its pathway.
The model names genes by KEGG entries, such as ecs:ECs3810. These are probably homologs, not this organism's own genes.

1. Transketolase, Putative, EC 2.2.1.1
   D-fructose-6-phosphate + Glyceraldehyde3-phosphate ⇌ D-Xylulose5-phosphate + D-Erythrose4-phosphate  (cytosol)
   Genes: ecs:ECs3810 or ecs:ECs3327 or apv:Apar_0129

2. Sedoheptulose 1,7-Bisphosphate D-Glyceraldehyde-3-Phosphate-Lyase, EC 4.1.2.-, 4.1.2.13
   Glycerone-phosphate + D-Erythrose4-phosphate ⇌ Sedoheptulose 1,7-bisphosphate  (cytosol)
   Genes: eco:b2925 or has:Halsa_0384 or ecs:ECs5069 or eco:b2097

3. 5-phosphoribulose kinase, EC 2.7.1.19
   ATP + D-Ribulose5-phosphate ⇌ D-Ribulose 1,5-bisphosphate + ADP + H+  (cytosol)
   Genes: ecs:ECs4206

Genes: ecs:ECs3810, ecs:ECs3327, apv:Apar_0129, ecs:ECs4206, eco:b2925, has:Halsa_0384, ecs:ECs5069, eco:b2097

Subsystem: Carbon fixation in photosynthetic organisms